Path2Models BMID000000141171: Pentose and glucuronate interconversions
Organism: Treponema pallidum subsp. pertenue (strain CDC2)
1 reaction and 1 gene.
The model assigns no subsystems; reactions are grouped by the KEGG pathway of their KEGG reaction, so a group may be only a fragment of its pathway. Arrows are two-way because the pipeline did not curate directions.

- D-xylulose 5-phosphate(2-) <=> D-ribulose 5-phosphate(2-) in the intracellular. D-Ribulose-5-phosphate 3-epimerase (EC 5.1.3.1), encoded by TPECDC2_0945.